One subsystem of candida_albicans (mohammadmirhakkak/Candida-albicans-microbiome-interaction), a genome-scale metabolic model of Candida albicans: 20 reactions and 7 genes.
The model file names no subsystems; reactions are grouped by the subsystem or pathway that their identifiers have in BiGG, VMH, KEGG or MetaCyc, so a group may be only a fragment of its pathway.

1. 2-oxo-5-Guanidinopentanoate carboxy-lyase
   2-ketoarginine <-> CO2 + 4-guanidinobutyraldehyde  (cytosol)

2. D-Proline:oxygen oxidoreductase
   oxygen + D-proline -> H2O2 + delta-(1)-pyrroline 2-carboxylate  (cytosol)
   Genes: DAO1

3. rxn02326
   H2O + delta-(1)-pyrroline 2-carboxylate -> 2-keto-ornithine  (cytosol)

4. alpha-Aminobutyryl histidine hydrolase
   H2O + gamma-Aminobutyryl histidine <-> L-histidine + gamma-aminobutyrate  (cytosol)

5. 4-(Glutamylamino)butanoate amidohydrolase
   H2O + 4-(L-gamma-glutamylamino)butanoate <-> L-glutamate + gamma-aminobutyrate  (cytosol)

6. N2-succinyl-L-ornithine:2-oxoglutarate 5-aminotransferase
   2-oxoglutarate + N2-succinyl-L-ornithine <-> L-glutamate + N2-succinyl-L-glutamate 5-semialdehyde  (cytosol)

7. putrescine:2-oxoglutarate aminotransferase
   L-glutamate + 4-aminobutanal -> 2-oxoglutarate + putrescine  (cytosol)

8. Putrescine:oxygen oxidoreductase (deaminating)
   H2O + oxygen + putrescine -> H2O2 + 4-aminobutanal + NH3  (cytosol)

9. 4-Aminobutyraldehyde:NAD+ oxidoreductase
   H2O + NADP(+) + 4-aminobutanal -> NADPH + gamma-aminobutyrate  (cytosol)
   Genes: CAALFM_C100410CA or ALD5 or CAALFM_C702010CA

10. cis-4-Hydroxy-D-proline:oxygen oxidoreductase (deaminating)
   oxygen + cis-4-hydroxy-D-proline -> H2O2 + 1-pyrroline-4-hydroxy-2-carboxylate  (cytosol)
   Genes: DAO1

11. 1-Pyrroline-4-hydroxy-2-carboxylate aminohydrolase (decyclizing)
   H2O + 1-pyrroline-4-hydroxy-2-carboxylate -> 2,5-dioxopentanoate + NH3  (cytosol)

12. N-Acetylputrescine:oxygen oxidoreductase(deaminating)(flavin-containing)
   H2O + oxygen + N-acetylputrescine -> H2O2 + NH3 + 4-acetamidobutanal  (cytosol)

13. N4-Acetylaminobutanal:NAD+ oxidoreductase
   H2O + NAD(+) + 4-acetamidobutanal -> NADH + 4-acetamidobutanoate  (cytosol)
   Genes: CAALFM_C100410CA or ALD5 or CAALFM_C702010CA

14. L-Arginine:oxygen 2-oxidoreductase (decarboxylating)
   oxygen + L-arginine -> H2O + CO2 + 4-guanidinobutanamide  (cytosol)

15. trans-4-Hydroxy-L-proline:NAD+ oxidoreductase
   FADH2 + L-1-pyrroline-3-hydroxy-5-carboxylate -> FAD + trans-4-hydroxy-L-proline  (cytosol)

16. L-arginine,NADPH:oxygen oxidoreductase (N-(omega)-hydroxyarginine-forming)
   NADPH + oxygen + L-arginine -> H2O + NADP(+) + N-(omega)-Hydroxyarginine  (cytosol)

17. L-1-Pyrroline-3-hydroxy-5-carboxylate:NADP+ oxidoreductase
   2 H2O + NADP(+) + L-1-pyrroline-3-hydroxy-5-carboxylate -> NADPH + erythro-4-hydroxy-L-glutamic acid  (cytosol)
   Genes: PUT2

18. N-(omega)-Hydroxyarginine,NADPH:oxygen oxidoreductase (nitric-oxide-forming)
   NADPH + 2 oxygen + 2 N-(omega)-Hydroxyarginine -> 2 H2O + NADP(+) + 2 L-citrulline + 2 nitric oxide  (cytosol)

19. spermidine:oxygen oxidoreductase (3-aminopropanal-forming)
   H2O + oxygen + spermidine -> H2O2 + putrescine + 3-aminopropanal  (cytosol)
   Genes: CAALFM_C402040WA or CBP1

20. L-Ornithine ammonia-lyase(cyclizing)
   L-ornithine -> L-proline + NH3  (cytosol)

Subsystem: Arginine and proline metabolism